Path2Models BMID000000141989: Aminoacyl-tRNA biosynthesis
Organism: Methanosarcina acetivorans (strain ATCC 35395 / DSM 2834 / JCM 12185 / C2A)
28 reactions and 53 genes.
The model assigns no subsystems; reactions are grouped by the KEGG pathway of their KEGG reaction, so a group may be only a fragment of its pathway. Arrows are two-way because the pipeline did not curate directions.

reaction | equation | compartment | EC | gene rule | PMID
L-Cysteine:tRNA(Cys) ligase (AMP-forming) | H(+) + ATP + L-cysteine zwitterion + tRNA(Cys) <=> diphosphate(3-) + AMP + L-cysteinyl-tRNA(Cys) | intracellular | 6.1.1.16 | cysS [MA0749] or MetaCyc_GI2O_761_MONOMER | -
O-phospho-L-seryl-tRNACys:hydrogen sulfide 2-aminopropanoate transferase | hydrogen sulfide + O-Phosphoseryl-tRNA(Cys) <=> phosphate + L-cysteinyl-tRNA(Cys) | intracellular | 2.5.1.73 | pscS [MA0722] | -
L-glutamate:tRNA(Glu) ligase (AMP-forming) | ATP + L-glutamate + tRNA(Glu) <=> diphosphate(3-) + AMP + L-glutamyl-tRNA(Glu) | intracellular | 6.1.1.17, 6.1.1.24 | MA_RS03080 [MA0587] or MetaCyc_GI2O_593_MONOMER | -
Glu-tRNA(Gln):L-glutamine amido-ligase(ADP-forming) | H2O + ATP + L-glutamine zwitterion + L-glutamyl-tRNA(Glu) <=> 2 H(+) + ADP + L-glutamate + Gln-tRNA(Gln) + phosphate | intracellular | 6.3.5.7 | gatD [MA1317] or gatE [MA2862] or gatC [MA4522] or gatA [MA4523] or gatB [MA4524] or MetaCyc_GI2O_1330_MONOMER or MetaCyc_GI2O_2898_MONOMER or MetaCyc_GI2O_4580_MONOMER or MetaCyc_GI2O_4581_MONOMER or MetaCyc_GI2O_4582_MONOMER | -
L-Glutamine:tRNA(Gln) ligase (AMP-forming) | H(+) + diphosphate(3-) + AMP + Gln-tRNA(Gln) <=> ATP + L-glutamine zwitterion + tRNA(Gln) | intracellular | 6.1.1.18 | - | -
Asp-tRNA(Asn):L-glutamine amido-ligase (ADP-forming) | H2O + ATP + L-glutamine zwitterion + L-aspartyl-tRNA(Asn) <=> 2 H(+) + ADP + L-glutamate + Asn-tRNA(Asn) + phosphate | intracellular | 6.3.5.6 | gatC [MA4522] or gatA [MA4523] or gatB [MA4524] or MetaCyc_GI2O_1330_MONOMER or MetaCyc_GI2O_2898_MONOMER | -
L-Asparagine:tRNA(Asn) ligase (AMP-forming) | H(+) + diphosphate(3-) + AMP + Asn-tRNA(Asn) <=> L-asparagine zwitterion + ATP + tRNA(Asn) | intracellular | 6.1.1.22 | - | -
L-Aspartate:tRNAAsp ligase (AMP-forming) | ATP + L-aspartate(1-) + tRNA(Asn) <=> diphosphate(3-) + AMP + L-aspartyl-tRNA(Asn) | intracellular | 6.1.1.-, 6.1.1.23 | MetaCyc_GI2O_1701_MONOMER | -
L-Aspartate:tRNA(Asp) ligase (AMP-forming) | ATP + L-aspartate(1-) + tRNA(Asp) <=> diphosphate(3-) + AMP + L-aspartyl-tRNA(Asn) | intracellular | 6.1.1.12, 6.1.1.23 | aspS [MA1684] or MetaCyc_GI2O_1701_MONOMER | -
L-Isoleucine:tRNA(Ile) ligase (AMP-forming) | H(+) + diphosphate(3-) + AMP + L-isoleucyl-tRNA(Ile) <=> L-isoleucine zwitterion + ATP + tRNA(Ile) | intracellular | 6.1.1.5 | ileS [MA2431] or MetaCyc_GI2O_2453_MONOMER | -
L-Histidine:tRNA(His) ligase (AMP-forming) | H(+) + diphosphate(3-) + AMP + L-histidyl-tRNA(His) <=> L-histidine zwitterion + ATP + tRNA(His) | intracellular | 6.1.1.21 | hisS [MA0943] or MetaCyc_GI2O_954_MONOMER | -
L-Phenylalanine:tRNA(Ala) ligase (AMP-forming) | H(+) + diphosphate(3-) + AMP + L-phenylalanyl-tRNA(Phe) <=> ATP + tRNA(Phe) + L-phenylalanine | intracellular | 6.1.1.20 | pheS [MA0171] or pheT [MA1956] or MetaCyc_GI2O_172_MONOMER or MetaCyc_GI2O_1975_MONOMER | -
L-Arginine:tRNA(Arg) ligase (AMP-forming) | 2 H(+) + diphosphate(3-) + AMP + Arg-tRNA(Arg) <=> ATP + L-argininium(1+) + tRNA(Arg) | intracellular | 6.1.1.19 | argS [MA0043] or MetaCyc_GI2O_43_MONOMER | -
glycine:tRNA(Gly) ligase (AMP-forming) | H(+) + diphosphate(3-) + AMP + glycyl-tRNA(Gly) <=> glycine + ATP + tRNA(Gly) | intracellular | 6.1.1.14 | glyS [MA0097] or MetaCyc_GI2O_98_MONOMER | -
L-Serine:tRNA(Ser) ligase (AMP-forming) | H(+) + diphosphate(3-) + AMP + L-seryl-tRNA(Ser) <=> ATP + L-serine + tRNA(Ser) | intracellular | 6.1.1.11 | serS [MA4048] or MetaCyc_GI2O_4098_MONOMER | -
L-serine:tRNASec ligase (AMP-forming) | H(+) + ATP + L-serine + tRNA(Sec) <=> diphosphate(3-) + AMP + L-seryl-tRNA(Sec) | intracellular | 6.1.1.11 | serS [MA4048] or MetaCyc_GI2O_4098_MONOMER | -
L-Methionine:tRNAMet ligase (AMP-forming) | H(+) + diphosphate(3-) + AMP + Met-tRNA(Met) <=> ATP + L-methionine zwitterion + tRNA(Met) | intracellular | 6.1.1.10 | metG [MA4046] or MetaCyc_GI2O_4096_MONOMER | -
L-Valine:tRNAVal ligase (AMP-forming) | H(+) + diphosphate(3-) + AMP + L-valyl-tRNA(Val) <=> L-valine zwitterion + ATP + tRNA(Val) | intracellular | 6.1.1.9 | MA_RS15970 [MA3052] or MetaCyc_GI2O_3085_MONOMER | -
L-Alanine:tRNA(Ala) ligase (AMP-forming) | H(+) + diphosphate(3-) + AMP + Ala-tRNA(Ala) <=> ATP + L-alanine zwitterion + tRNA(Ala) | intracellular | 6.1.1.7 | alaS [MA0194] or MetaCyc_GI2O_2033_MONOMER or MetaCyc_GI2O_195_MONOMER | -
L-Lysine:tRNALys ligase (AMP-forming) | H(+) + ATP + L-lysinium(1+) + MNXM95609 <=> diphosphate(3-) + AMP + L-lysyl-tRNA(Lys) | intracellular | 6.1.1.6 | lysS [MA0534] or lysS [MA0760] or MetaCyc_GI2O_540_MONOMER or MetaCyc_GI2O_772_MONOMER | -
L-Leucine:tRNA(Leu) ligase (AMP-forming) | H(+) + diphosphate(3-) + AMP + Leu-tRNA(Leu) <=> L-leucine zwitterion + ATP + tRNA(Leu) | intracellular | 6.1.1.4 | leuS [MA1611] or MetaCyc_GI2O_1627_MONOMER | -
L-Threonine:tRNA(Thr) ligase (AMP-forming) | H(+) + diphosphate(3-) + AMP + L-threonyl-tRNA(Thr) <=> L-threonine zwitterion + ATP + tRNA(Thr) | intracellular | 6.1.1.3 | MA_RS15190 [MA2896] or MetaCyc_GI2O_2931_MONOMER | -
L-Tryptophan -tRNA(Trp) ligase (AMP-forming) | H(+) + diphosphate(3-) + AMP + L-tryptophyl-tRNA(Trp) <=> ATP + tRNA(Trp) + L-tryptophan zwitterion | intracellular | 6.1.1.2 | MA_RS00935 [MA0172] or MetaCyc_GI2O_173_MONOMER | -
L-Tyrosine:tRNA(Tyr) ligase (AMP-forming) | H(+) + diphosphate(3-) + AMP + L-tyrosyl-tRNA(Tyr) <=> ATP + L-tyrosine zwitterion + tRNA(Tyr) | intracellular | 6.1.1.1 | MA_RS04250 [MA0815] or MetaCyc_GI2O_827_MONOMER | -
L-proline:tRNA(Pro) ligase (AMP-forming) | H(+) + diphosphate(3-) + AMP + L-prolyl-tRNA(Pro) <=> L-proline + ATP + tRNA(Pro) | intracellular | 6.1.1.15 | proS [MA3886] or MetaCyc_GI2O_3931_MONOMER | -
O-phospho-L-serine:tRNA(Cys) ligase (AMP-forming) | ATP + O-phospho-L-serine + tRNA(Cys) <=> diphosphate(3-) + AMP + O-Phosphoseryl-tRNA(Cys) | intracellular | 6.1.1.27 | sepS [MA0090] | -
L-pyrrolysine:tRNA(Pyl) ligase (AMP-forming) | ATP + L-pyrrolysine + tRNA(Pyl) <=> diphosphate(3-) + AMP + L-pyrrolysyl-tRNA(Pyl) | intracellular | 6.1.1.26 | pylS [MA0155] | -
L-Glutamate:tRNA(Gln) ligase (AMP-forming) | H(+) + ATP + tRNA(Gln) + L-glutamate <=> diphosphate(3-) + AMP + L-glutamyl-tRNA(Glu) | intracellular | 6.1.1.24 | - | -